One subsystem of ModelinRefCondition_mgdg182_9_12_c (bgoli/cbmpy-dev), a genome-scale metabolic model of an organism or community that the file does not name: 4 reactions.
The model file names no subsystems; reactions are grouped by the subsystem or pathway that their identifiers have in BiGG, VMH, KEGG or MetaCyc, so a group may be only a fragment of its pathway.

- NADH + 2 Cob(II)yrinate a,c diamide => H+ + NAD+ + 2 Cob(I)yrinate a,c diamide in the cytosol. cob(II)yrinic acid a,c-diamide reductase, no gene assigned.
- CTP + L-Cysteine + D-4'-Phosphopantothenate => H+ + Phosphate + CDP + N-((R)-4-Phosphopantothenoyl)-L-cysteine in the cytosol. phosphopantothenate-cysteine ligase (EC 6.3.2.5), no gene assigned.
- ATP + Adenosyl cobyrinate hexaamide, Adenosylcobyric acid + D-1-Aminopropan-2-ol O-phosphate => ADP + H+ + Adenosyl cobinamide phosphate + Phosphate in the cytosol. adenosylcobinamide-phosphate synthase (EC 6.3.1.10), no gene assigned.
- ATP + Adenosyl cobyrinate hexaamide, Adenosylcobyric acid + 1-Aminopropan-2-ol => ADP + H+ + Phosphate + Adenosyl cobinamide in the cytosol. adenosylcobinamide-phosphate synthase (EC 6.3.1.10), no gene assigned.

Subsystem: Vitamins and Cofactor Biosynthesis